beta-Alanine metabolism in Aphanizomenon flos-aquae
Subsystem of 1176.0 (lanl/friendlyNets), a genome-scale metabolic model of Aphanizomenon flos-aquae. It holds 3 reactions and 4 genes.
The model file names no subsystems; reactions are grouped by the subsystem or pathway that their identifiers have in BiGG, VMH, KEGG or MetaCyc, so a group may be only a fragment of its pathway.

1. L-aspartate 1-carboxy-lyase (beta-alanine-forming) (rxn00346_c0), EC 4.1.1.11, 4.1.1.15
   L-Aspartate + H+ => beta-Alanine + CO2  (cytosol)
   Genes: MBD2281471.1

2. 3-aminopropanal:NAD+ oxidoreductase (rxn00653_c0), EC 1.2.1.-, 1.2.1.19, 1.2.1.3
   NADH + 2 H+ + beta-Alanine <=> 3-Aminopropanal + H2O + NAD  (cytosol)
   Genes: MBD2280800.1 or MBD2277853.1

3. (R)-Pantoate:beta-alanine ligase (AMP-forming) (rxn01791_c0), EC 6.3.2.1
   ATP + beta-Alanine + Pantoate => PPi + AMP + 2 H+ + PAN  (cytosol)
   Genes: MBD2277127.1

Genes: MBD2281471.1, MBD2280800.1, MBD2277853.1, MBD2277127.1